Organism: Bos taurus
Category: Metabolic

Summary:
A triglyceride (TG, triacylglycerol, TAG, or triacylglyceride) is an ester derived from glycerol and three fatty acids. Triglycerides are the main constituents of body fat in humans and other animals, as well as vegetable fat. They are also present in the blood to enable the bidirectional transference of adipose fat and blood glucose from the liver, and are a major component of human skin oils (Wikipedia). De novo biosynthesis of triglycerides is also known as the phosphatidic acid pathway, and it is mainly associated with the liver and adipose tissue. All membrane-localized enzymes are coloured dark green in the image. First, dihydroxyacetone phosphate (or glycerone phosphate) from glycolysis is used by the cytosolic enzyme glycerol-3-phosphate dehydrogenase [NAD(+)] to synthesize sn-glycerol 3-phosphate. Second, the mitochondrial outer membrane enzyme glycerol-3-phosphate acyltransferase esterifies an acyl-group to the sn-1 position of sn-glycerol 3-phosphate to form 1-acyl-sn-glycerol 3-phosphate (lysophosphatidic acid or LPA). The next three steps are localized to the endoplasmic reticulum membrane. The enzyme 1-acyl-sn-glycerol-3-phosphate acyltransferase converts LPA into phosphatidic acid (1,2-diacyl-sn-glycerol 3-phosphate) by esterifying an acyl-group to the sn-2 position of the glycerol backbone. Next, magnesium-dependent phosphatidate phosphatase catalyzes the conversion of phosphatidic acid into diacylglycerol. Last, the enzyme diacylglycerol O-acyltransferase synthesizes triacylglycerol from diacylglycerol and a fatty acyl-CoA.

Reactions:
1. NADH + Dihydroxyacetone phosphate + Hydrogen Ion => NAD + Glycerol 3-phosphate; catalyst: Glycerol-3-phosphate dehydrogenase [NAD(+)], cytoplasmic (GPD1)
2. Heneicosanoyl-CoA + Glycerol 3-phosphate => Coenzyme A + LPA(21:0/0:0); catalyst: Dihydroxyacetone phosphate acyltransferase (GNPAT)
3. Transport: LPA(21:0/0:0) [Mitochondrial Outer Membrane] => LPA(21:0/0:0) [Endoplasmic Reticulum Membrane]
4. LPA(21:0/0:0) + Octanoyl-CoA => Coenzyme A + PA(21:0/8:0); catalyst: 1-acyl-sn-glycerol-3-phosphate acyltransferase alpha (AGPAT1)
5. Water + PA(21:0/8:0) => DG(21:0/8:0/0:0) + Phosphate; catalyst: Lipin 1 (LPIN1)
6. DG(21:0/8:0/0:0) + Decanoyl-CoA => Coenzyme A + TG(21:0/8:0/10:0); catalyst: Diacylglycerol O-acyltransferase 1 (DGAT1)

Linked pathways:
Glycolysis via Dihydroxyacetone phosphate

Proteins:
Glycerol-3-phosphate dehydrogenase [NAD(+)], cytoplasmic (GPD1, Q5EA88); Dihydroxyacetone phosphate acyltransferase (GNPAT, A4IF87); Lipin 1 (LPIN1, E1BPE8); Diacylglycerol O-acyltransferase 1 (DGAT1, Q8MK44); 1-acyl-sn-glycerol-3-phosphate acyltransferase alpha (AGPAT1, Q95JH2)

Metabolites:
Coenzyme A; DG(21:0/8:0/0:0); Decanoyl-CoA; Dihydroxyacetone phosphate; Glycerol 3-phosphate; Heneicosanoyl-CoA; Hydrogen Ion; LPA(21:0/0:0); NAD; NADH; Octanoyl-CoA; PA(21:0/8:0); Phosphate; TG(21:0/8:0/10:0); Water

Pathway: De Novo Triacylglycerol Biosynthesis TG(21:0/8:0/10:0) (SMP0108360, PW109402)